AGORA2 Pseudomonas mendocina NBRC 14162: CoA synthesis
Organism: Pseudomonas mendocina NBRC 14162
11 reactions and 13 genes.
Reactions are grouped by the subsystem they have in other AGORA2 strains.

- 3-methyl-2-oxobutanoate + H2O + 5,10-Methylenetetrahydrofolate -> 2-Dehydropantoate + 5,6,7,8-Tetrahydrofolate in the cytoplasm. 3-methyl-2-oxobutanoate hydroxymethyltransferase (EC 2.1.2.11), encoded by PME1_RS21300.
- 2-Dehydropantoate + H+ + NADPH <-> NADP+ + (R)-Pantoate in the cytoplasm. 2 dehydropantoate 2 reductase (EC 1.1.1.169), encoded by PME1_RS21445 or PME1_RS06085 or PME1_RS12055 or PME1_RS19760.
- beta-alanine + ATP + (R)-Pantoate -> AMP + H+ + (R)-Pantothenate + Diphosphate in the cytoplasm. pantothenate synthase (EC 6.3.2.1), encoded by PME1_RS21295.
- ATP + (R)-Pantothenate -> D-4-Phosphopantothenate + ADP + H+ in the cytoplasm. Pantothenate Kinase (EC 2.7.1.33), encoded by PME1_RS23660.
- D-4-Phosphopantothenate + ATP + L-cysteine -> N-((R)-4-Phosphopantothenoyl)-L-cysteine + AMP + H+ + Diphosphate in the cytoplasm. Phosphopantothenate-Cysteine Ligase (EC 6.3.2.-, 6.3.2.5), encoded by PME1_RS19045.
- N-((R)-4-Phosphopantothenoyl)-L-cysteine + H+ -> CO2 + Pantetheine 4-phosphate in the cytoplasm. Phosphopantothenoylcysteine Decarboxylase (EC 4.1.1.36), encoded by PME1_RS19045 and PME1_RS19045.
- ATP + H+ + Pantetheine 4-phosphate -> Dephospho-CoA + Diphosphate in the cytoplasm. Phosphopantetheine Adenylyltransferase (Ec 2.7.7.3), encoded by PME1_RS18070 or PME1_RS18065.
- ATP + Dephospho-CoA -> ADP + CoA + H+ in the cytoplasm. Dephospho Coenzyme A Kinase (EC 2.7.1.24), encoded by PME1_RS05395.
- D-4-Phosphopantothenate + CTP + L-cysteine -> N-((R)-4-Phosphopantothenoyl)-L-cysteine + CMP + H+ + Diphosphate in the cytoplasm. (R)-4-Phosphopantothenate:L-Cysteine Ligase Ec:6.3.2.5, encoded by PME1_RS19045.
- apoprotein + CoA -> acyl carrier protein + H+ + adenosine 3,5-bismonophosphate(4-) in the cytoplasm. acyl-carrier protein synthase (EC 2.7.8.7), encoded by PME1_RS16380.
- acyl carrier protein + H2O -> apoprotein + H+ + Pantetheine 4-phosphate in the cytoplasm. [acyl-carrier-protein] phosphodiesterase (EC 3.1.4.14), encoded by PME1_RS06830.